# De Novo Triacylglycerol Biosynthesis TG(18:1(11Z)/18:2(9Z,12Z)/22:1(13Z)) (SMP0074907, PW075923)

Organism: Bos taurus
Category: Metabolite Pathway / Metabolic
Propagated by homology from SMP0021925

## Summary
A triglyceride (TG, triacylglycerol, TAG, or triacylglyceride) is an ester derived from glycerol and three fatty acids. Triglycerides are the main constituents of body fat in humans and other animals, as well as vegetable fat. They are also present in the blood to enable the bidirectional transference of adipose fat and blood glucose from the liver, and are a major component of human skin oils (Wikipedia). De novo biosynthesis of triglycerides is also known as the phosphatidic acid pathway, and it is mainly associated with the liver and adipose tissue. All membrane-localized enzymes are coloured dark green in the image. First, dihydroxyacetone phosphate (or glycerone phosphate) from glycolysis is used by the cytosolic enzyme glycerol-3-phosphate dehydrogenase [NAD(+)] to synthesize sn-glycerol 3-phosphate. Second, the mitochondrial outer membrane enzyme glycerol-3-phosphate acyltransferase esterifies an acyl-group to the sn-1 position of sn-glycerol 3-phosphate to form 1-acyl-sn-glycerol 3-phosphate (lysophosphatidic acid or LPA). The next three steps are localized to the endoplasmic reticulum membrane. The enzyme 1-acyl-sn-glycerol-3-phosphate acyltransferase converts LPA into phosphatidic acid (1,2-diacyl-sn-glycerol 3-phosphate) by esterifying an acyl-group to the sn-2 position of the glycerol backbone. Next, magnesium-dependent phosphatidate phosphatase catalyzes the conversion of phosphatidic acid into diacylglycerol. Last, the enzyme diacylglycerol O-acyltransferase synthesizes triacylglycerol from diacylglycerol and a fatty acyl-CoA.

## Steps
1. NADH + Dihydroxyacetone phosphate + Hydrogen Ion => NAD + Glycerol 3-phosphate; catalysed by Glycerol-3-phosphate dehydrogenase [NAD(+)], cytoplasmic (GPD1)
2. Glycerol 3-phosphate + cis-Vaccenoyl-CoA => Coenzyme A + LPA(18:1(11Z)/0:0); catalysed by Dihydroxyacetone phosphate acyltransferase (GNPAT)
3. Transport: LPA(18:1(11Z)/0:0) [Mitochondrial Outer Membrane] => LPA(18:1(11Z)/0:0) [Endoplasmic Reticulum Membrane]
4. Linoleoyl-CoA + LPA(18:1(11Z)/0:0) => Coenzyme A + PA(18:1(11Z)/18:2(9Z,12Z)); catalysed by 1-acyl-sn-glycerol-3-phosphate acyltransferase alpha (AGPAT1)
5. Water + PA(18:1(11Z)/18:2(9Z,12Z)) => DG(18:1(11Z)/18:2(9Z,12Z)/0:0) + Phosphate; catalysed by Lipin 1 (LPIN1)
6. DG(18:1(11Z)/18:2(9Z,12Z)/0:0) + Erucoyl-CoA => Coenzyme A + TG(18:1(11Z)/18:2(9Z,12Z)/22:1(13Z)); catalysed by Diacylglycerol O-acyltransferase 1 (DGAT1)

## Linked pathways
Glycolysis via Dihydroxyacetone phosphate

## Proteins
Glycerol-3-phosphate dehydrogenase [NAD(+)], cytoplasmic (GPD1, Q5EA88); Dihydroxyacetone phosphate acyltransferase (GNPAT, A4IF87); Lipin 1 (LPIN1, E1BPE8); Diacylglycerol O-acyltransferase 1 (DGAT1, Q8MK44); 1-acyl-sn-glycerol-3-phosphate acyltransferase alpha (AGPAT1, Q95JH2)

## Metabolites
Coenzyme A; DG(18:1(11Z)/18:2(9Z,12Z)/0:0); Dihydroxyacetone phosphate; Erucoyl-CoA; Glycerol 3-phosphate; Hydrogen Ion; LPA(18:1(11Z)/0:0); Linoleoyl-CoA; NAD; NADH; PA(18:1(11Z)/18:2(9Z,12Z)); Phosphate; TG(18:1(11Z)/18:2(9Z,12Z)/22:1(13Z)); Water; cis-Vaccenoyl-CoA

## References
PMID 8944226, PMID 16305752, PMID 11860120, PMID 19393038, PMID 11827942, PMID 12077321